Fatty acid elongation in Prevotella melaninogenica (strain ATCC 25845 / DSM 7089 / JCM 6325 / VPI 2381 / B282)
Subsystem of Path2Models BMID000000141768, a genome-scale metabolic model of Prevotella melaninogenica (strain ATCC 25845 / DSM 7089 / JCM 6325 / VPI 2381 / B282). It holds 2 reactions and 5 genes.
The model assigns no subsystems; reactions are grouped by the KEGG pathway of their KEGG reaction, so a group may be only a fragment of its pathway. Arrows are two-way because the pipeline did not curate directions.

reaction | equation | compartment | EC | gene rule | PMID
MNXR1988_i: Palmitoyl-CoA hydrolase | H2O + palmitoyl-CoA ⇌ H(+) + palmitate + CoA | intracellular | 3.1.2.2, 3.1.2.22 | HMPREF0659_RS06265 or HMPREF0659_RS08575 or HMPREF0659_RS09755 or MetaCyc_GH7V_66_MONOMER | -
MNXR1868_i: (S)-Hydroxydecanoyl-CoA hydro-lyase | H2O + trans-dec-2-enoyl-CoA ⇌ (S)-3-hydroxydecanoyl-CoA | intracellular | 4.2.1.17, 4.2.1.74 | MetaCyc_GH7V_2169_MONOMER | -